NAD METABOLISM in an organism or community that the file does not name
Subsystem of Reduced_model_CF_WT_P2_Bio142 (LewisLabUCSD/iCHO3K), a genome-scale metabolic model of an organism or community that the file does not name. It holds 20 reactions and 37 genes.

1. glyceraldehyde-3-phosphate dehydrogenase (NADH Repair)
   h2o + nicotinamide adenine dinucleotide - reduced → (R)-Nadhx(2-)  (mitochondrion)
   Genes: Gapdh

2. NAD(P)h_x epimerase
   (R)-Nadhx(2-) → (6s)-6-beta-hydroxy-1,4,5,6-tetrahydronicotinamide-adenine dinucleotide  (mitochondrion)
   Genes: Naxe

3. NAD(P)h_x dehydratase
   atp c10h12n5o13p3 + (6s)-6-beta-hydroxy-1,4,5,6-tetrahydronicotinamide-adenine dinucleotide → proton + nicotinamide adenine dinucleotide - reduced + adp c10h12n5o10p2 + phosphate  (mitochondrion)
   Genes: Naxd

4. glyceraldehyde-3-phosphate dehydrogenase (NADPH Repair)
   h2o + nicotinamide adenine dinucleotide phosphate - reduced → (R)-Nadphx  (mitochondrion)
   Genes: Gapdh

5. NAD(P)h_x epimerase
   (R)-Nadphx → (S)-Nadphx  (mitochondrion)
   Genes: Naxe

6. NAD(P)h_x dehydratase
   atp c10h12n5o13p3 + (S)-Nadphx → proton + nicotinamide adenine dinucleotide phosphate - reduced + adp c10h12n5o10p2 + phosphate  (mitochondrion)
   Genes: Naxd

7. NAD kinase, mitochondrial, EC 2.7.1.23
   nicotinamide adenine dinucleotide + atp c10h12n5o13p3 → proton + nicotinamide adenine dinucleotide phosphate + adp c10h12n5o10p2  (mitochondrion)
   Genes: Nadk2

8. BiGGRxn72
   h2o + nicotinamide adenine dinucleotide phosphate ⇌ nicotinamide adenine dinucleotide + phosphate  (mitochondrion)
   Genes: Ctdspl2 or Inpp5f or LOC100758638 or Ptpdc1 or Pxylp1 or Sgpp2 or Sacm1l or Fig4 or Plpp6 or LOC107977536 or LOC107977589

9. Acid Phosphatase
   h2o + nicotinamide adenine dinucleotide phosphate → nicotinamide adenine dinucleotide + phosphate  (cytosol)
   Genes: Noct or Acp3

10. NAD+:Protein-L-Arginine ADP-D-Ribosyltransferase
   nicotinamide adenine dinucleotide + protein-l-arginine → proton + protein-omega-n-(adenosine-5'-diphosphate-d-ribosyl)-l-arginine + nicotinamide  (cytosol)
   Genes: Sirt6 or Art4 or Art1 or Art5

11. NMN synthetase, EC 2.4.2.12
   proton + 5-phospho-alpha-d-ribose 1-diphosphate + nicotinamide → diphosphate + nmn c11h14n2o8p  (cytosol)
   Genes: Nampt

12. Nicotinamide-Nucleotide Adenylyltransferase
   atp c10h12n5o13p3 + proton + nmn c11h14n2o8p ⇌ diphosphate + nicotinamide adenine dinucleotide  (cytosol)
   Genes: Nmnat3 or Nmnat2 or Nmnat2

13. purine-nucleoside phosphorylase, EC 2.4.2, 2.4.2.1
   phosphate + n ribosylnicotinamide c11h15n2o5 ⇌ proton + alpha-d-ribose 1-phosphate + nicotinamide  (cytosol)
   Genes: Pnp

14. nucleotide phosphatase, EC 2.4.2.1
   proton + alpha-d-ribose 1-phosphate + nicotinate → phosphate + nicotinate d-ribonucleoside  (cytosol)
   Genes: Pnp

15. Nicotinate D-Ribonucleoside Kinase, EC 2.7.1.173
   atp c10h12n5o13p3 + nicotinate d-ribonucleoside → proton + adp c10h12n5o10p2 + nicotinate d-ribonucleotide  (cytosol)

16. nicotinate phosphoribosyltransferase
   atp c10h12n5o13p3 + h2o + 5-phospho-alpha-d-ribose 1-diphosphate + nicotinate ⇌ diphosphate + phosphate + adp c10h12n5o10p2 + nicotinate d-ribonucleotide  (cytosol)
   Genes: Naprt

17. Nicotinate D-Ribonucleotide Phosphohydrolase, EC 3.1.3.-, 3.1.3.5
   h2o + nicotinate d-ribonucleotide → phosphate + nicotinate d-ribonucleoside  (cytosol)
   Genes: Nt5e or Nt5c2 or Nt5c1a or Nt5c or Nt5c1b or Nt5c3a

18. NAD kinase, EC 2.7.1.23
   atp c10h12n5o13p3 + nicotinamide adenine dinucleotide → proton + nicotinamide adenine dinucleotide phosphate + adp c10h12n5o10p2  (cytosol)
   Genes: Nadk

19. ribosylnicotinamide kinase, EC 2.7.1.22
   atp c10h12n5o13p3 + n ribosylnicotinamide c11h15n2o5 → proton + adp c10h12n5o10p2 + nmn c11h14n2o8p  (cytosol)
   Genes: LOC100751894 or Nmrk2

20. NAD(P) transhydrogenase, EC 1.6.1.2, 1.6.1.5
   proton [cytosol] + nicotinamide adenine dinucleotide - reduced [mitochondrion] + nicotinamide adenine dinucleotide phosphate [mitochondrion] → proton [mitochondrion] + nicotinamide adenine dinucleotide [mitochondrion] + nicotinamide adenine dinucleotide phosphate - reduced [mitochondrion]
   Genes: Nnt or LOC100766566

Genes: Gapdh, Nadk2, Naxe, Naxd, Ctdspl2, Inpp5f, LOC100758638, Ptpdc1, Pxylp1, Sgpp2, Sacm1l, Fig4, Plpp6, LOC107977536, LOC107977589, Noct, Acp3, Sirt6, Art4, Art1, Art5, Naprt, Nadk, Nmnat3, Nmnat2, Nampt, Pnp, Nt5e, Nt5c2, Nt5c1a, Nt5c, Nt5c1b, Nt5c3a, LOC100751894, Nmrk2, Nnt, LOC100766566